One subsystem of KpSC_pan_metabolic_model_v2 (lazzarigioele/paper_gempipe), a genome-scale metabolic model of Klebsiella pneumoniae subsp. pneumoniae MGH 78578: 5 reactions and 17 genes.
The model file names no subsystems; reactions are grouped by the subsystem or pathway that their identifiers have in BiGG, VMH, KEGG or MetaCyc, so a group may be only a fragment of its pathway.

1. 1,3-propanediol dehydrogenase, EC 1.1.1.202
   3-Hydroxypropanal + H+ + NADH => 1,3-Propanediol + NAD+  (cytosol)
   Genes: dhaT

2. Inositol 2-dehydrogenase, EC 1.1.1.18
   Myo-Inositol + NAD+ => 2-Inosose + H+ + NADH  (cytosol)
   Genes: KPN_00507 or KPN_04675 or 16703_5_22_00316 or 16870_7_82_02737

3. Glycerol-3-phosphate dehydrogenase (FAD), EC 1.1.5.3, 1.1.99.5
   FAD + Glycerol 3-phosphate => Dihydroxyacetone phosphate + FADH2  (cytosol)
   Genes: glpD or ((glpA or K_variicola_variicola_At-22_02243) and glpB and glpC)

4. Mercury(II) reductase
   Mercury charged 2 + NADPH <=> H+ + Mercury (uncharged) + NADP+  (cytosol)
   Genes: 16703_5_1_04700 or Klebsiella_pneumoniae_KSB2_9B_05053 or Klebsiella_pneumoniae_KSB2_9B_05202 or 16703_7_64_05302 or Klebsiella_pneumoniae_INF278_05200

5. 3-oxoacid CoA-transferase (Succinyl-CoA: acetoacetate), EC 2.8.3.5
   Acetoacetate + Succinyl-CoA => Acetoacetyl-CoA + Succinate  (cytosol)
   Genes: KPN_02053 and KPN_02054

Genes: dhaT, KPN_00507, KPN_04675, 16703_5_22_00316, 16870_7_82_02737, glpD, glpA, K_variicola_variicola_At-22_02243, glpB, glpC, 16703_5_1_04700, Klebsiella_pneumoniae_KSB2_9B_05053, Klebsiella_pneumoniae_KSB2_9B_05202, 16703_7_64_05302, Klebsiella_pneumoniae_INF278_05200, KPN_02053, KPN_02054

Subsystem: Central Metabolism